thioredoxin pathway in Flavonifractor plautii
Subsystem of YL31 (AGStecher/OMM12-Resource), a genome-scale metabolic model of Flavonifractor plautii. It holds 3 reactions and 1 gene.

reaction | equation | compartment | EC | gene rule | PMID
rxn05289_c0: NADPH:oxidized-thioredoxin oxidoreductase | H+ + NADPH + trdox -> NADP + trdrd | cytosol | 1.8.1.9, 1.6.4.5 | QQR05839_1 | -
rxn05910_c0: L-cysteine,glutathione:NADP+ oxidoreductase (disulfide-forming) | NADPH + S-Glutathionyl-L-cysteine -> GSH + NADP + L-Cysteine | cytosol | 1.8.1.9, 1.6.4.5 | QQR05839_1 | -
rxn16213_c0: methaneselenol:NADP+ oxidoreductase | 2 H+ + 2 NADPH + Methylselenic acid -> 2 H2O + 2 NADP + Methaneselenol | cytosol | 1.8.1.9, 1.6.4.5 | QQR05839_1 | -